Listeria_monocytogenes_FSL_J1-194_SEED_model (yw595/SEED): Pterin biosynthesis
Organism: Listeria monocytogenes
4 reactions and 1 gene.

reaction | equation | compartment | EC | gene rule | PMID
GTP 7,8-8,9-dihydrolase | H2O + GTP => Formamidopyrimidine nucleoside triphosphate | cytosol | 3.5.4.16 | peg.1968 | -
Formamidopyrimidine nucleoside triphosphate 7,8-8,9-dihydrolase | H2O + Formamidopyrimidine nucleoside triphosphate <=> Formate + H+ + 2,5-Diaminopyrimidine nucleoside triphosphate | cytosol | 3.5.4.16 | peg.1968 | -
GTP 7,8-8,9-dihydrolase | 2,5-Diaminopyrimidine nucleoside triphosphate <=> 2,5-Diamino-6-(5'-triphosphoryl-3',4'-trihydroxy-2'-oxopentyl)- amino-4-oxopyrimidine | cytosol | 3.5.4.16 | peg.1968 | -
2-Amino-4-hydroxy-6-(erythro-1,2,3-trihydroxypropyl) | 2,5-Diamino-6-(5'-triphosphoryl-3',4'-trihydroxy-2'-oxopentyl)- amino-4-oxopyrimidine => H2O + 7,8-Dihydroneopterin 3'-triphosphate | cytosol | 3.5.4.16 | peg.1968 | -